One subsystem of KBase model GCF_000801275.2, a genome-scale metabolic model of Vibrio nigripulchritudo: 4 reactions and 5 genes.
The model file names no subsystems; reactions are grouped by the subsystem or pathway that their identifiers have in BiGG, VMH, KEGG or MetaCyc, so a group may be only a fragment of its pathway.

1. Biotin sulfoxide reductase
   NADPH + H+ + d-biotin d-sulfoxide ⇌ H2O + NADP + BIOT  (cytosol)
   Genes: VIBNI_RS22405

2. 6-Carboxyhexanoyl-CoA:L-alanine C-carboxyhexanoyltransferase (decarboxylating), EC 2.3.1.47
   L-Alanine + H+ + Pimeloyl-CoA → CoA + CO2 + 8-Amino-7-oxononanoate  (cytosol)
   Genes: VIBNI_RS10945

3. S-Adenosyl-L-methionine:8-amino-7-oxononanoate aminotransferase, EC 2.6.1.62
   S-Adenosyl-L-methionine + 8-Amino-7-oxononanoate ⇌ 7-8-Diaminononanoate + S-Adenosyl-4-methylthio-2-oxobutanoate  (cytosol)
   Genes: VIBNI_RS10955 and VIBNI_RS04970

4. 7,8-Diaminononanoate:carbon-dioxide cyclo-ligase, EC 6.3.3.3
   ATP + CO2 + 7-8-Diaminononanoate → ADP + Phosphate + 3 H+ + Dethiobiotin  (cytosol)
   Genes: VIBNI_RS10935

Genes: VIBNI_RS10955, VIBNI_RS04970, VIBNI_RS10935, VIBNI_RS22405, VIBNI_RS10945

Subsystem: Biotin metabolism